352_or_mb1_mdr_rdr_dp_mb2_lib_bz_fix (JorgeAEP/JorgeEspejel_MasterThesis): Cofactor and Prosthetic Group Biosynthesis
Organism: an organism or community that the file does not name
122 reactions and 125 genes.
The model file names no subsystems; reactions are grouped by the subsystem or pathway that their identifiers have in BiGG, VMH, KEGG or MetaCyc, so a group may be only a fragment of its pathway.

1. Acyl-carrier protein synthase (ACPS1), EC 2.7.8.7
   Apoprotein + CoA => Acyl carrier protein + Adenosine 3',5'-bisphosphate  (cytosol)
   Genes: HDIOOA_01561 or HDIOOA_04023 or HDIOOA_04039

2. 4-amino-4-deoxychorismate synthase (ADCS), EC 2.6.1.85
   Chorismate + L-Glutamine => 4-amino-4-deoxychorismate + L-Glutamate  (cytosol)
   Genes: HDIOOA_01885 or HDIOOA_02634

3. 4-aminobenzoate synthase (ADCL), EC 4.1.3.38
   4-amino-4-deoxychorismate => 4-Aminobenzoate + H+ + Pyruvate  (cytosol)
   Genes: HDIOOA_01885

4. Dihydropteroate synthase (DHPS2), EC 2.5.1.15
   4-Aminobenzoate + 6-hydroxymethyl-dihydropterin pyrophosphate => Dihydropteroate + Diphosphate  (cytosol)
   Genes: HDIOOA_00880

5. Dihydrofolate synthase (DHFS), EC 6.3.2.12, 6.3.2.17
   ATP + Dihydropteroate + L-Glutamate => ADP + 7,8-Dihydrofolate + H+ + Phosphate  (cytosol)
   Genes: HDIOOA_04406

6. Dihydrofolate reductase (DHFR), EC 1.5.1.3
   7,8-Dihydrofolate + H+ + NADPH <=> NADP+ + 5,6,7,8-Tetrahydrofolate  (cytosol)
   Genes: HDIOOA_00497 or HDIOOA_04257

7. 1-deoxy-D-xylulose 5-phosphate synthase (DXPS), EC 2.2.1.7
   Glyceraldehyde 3-phosphate + H+ + Pyruvate => CO2 + 1-deoxy-D-xylulose 5-phosphate  (cytosol)
   Genes: HDIOOA_04520

8. 1-deoxy-D-xylulose reductoisomerase (DXPRIi), EC 1.1.1.267
   1-deoxy-D-xylulose 5-phosphate + H+ + NADPH => 2-C-methyl-D-erythritol 4-phosphate + NADP+  (cytosol)
   Genes: HDIOOA_00153

9. 2-C-methyl-D-erythritol 4-phosphate cytidylyltransferase (MEPCT), EC 2.7.7.60
   2-C-methyl-D-erythritol 4-phosphate + CTP + H+ => 4-(cytidine 5'-diphospho)-2-C-methyl-D-erythritol + Diphosphate  (cytosol)
   Genes: HDIOOA_00124

10. 4-(cytidine 5'-diphospho)-2-C-methyl-D-erythritol kinase (CDPMEK), EC 2.7.1.148
   4-(cytidine 5'-diphospho)-2-C-methyl-D-erythritol + ATP => 2-phospho-4-(cytidine 5'-diphospho)-2-C-methyl-D-erythritol + ADP + H+  (cytosol)
   Genes: HDIOOA_04139

11. 2-C-methyl-D-erythritol 2,4-cyclodiphosphate synthase (MECDPS), EC 4.6.1.12
   2-phospho-4-(cytidine 5'-diphospho)-2-C-methyl-D-erythritol => 2-C-methyl-D-erythritol 2,4-cyclodiphosphate + CMP  (cytosol)
   Genes: HDIOOA_00125

12. 2C-methyl-D-erythritol 2,4 cyclodiphosphate dehydratase (MECDPDH2)
   2-C-methyl-D-erythritol 2,4-cyclodiphosphate + NADH => 1-hydroxy-2-methyl-2-(E)-butenyl 4-diphosphate + H2O + NAD+  (cytosol)
   Genes: HDIOOA_00256

13. 1-hydroxy-2-methyl-2-(E)-butenyl 4-diphosphate reductase (dmpp) (DMPPS), EC 1.17.1.2
   1-hydroxy-2-methyl-2-(E)-butenyl 4-diphosphate + H+ + NADH => Dimethylallyl diphosphate + H2O + NAD+  (cytosol)
   Genes: HDIOOA_01850 or HDIOOA_04571

14. Dimethylallyltranstransferase (DMATT), EC 2.5.1.1
   Dimethylallyl diphosphate + Isopentenyl diphosphate => Geranyl diphosphate + Diphosphate  (cytosol)
   Genes: HDIOOA_04519

15. Geranyltranstransferase (GRTT), EC 2.5.1.10
   Geranyl diphosphate + Isopentenyl diphosphate => Farnesyl diphosphate + Diphosphate  (cytosol)
   Genes: HDIOOA_04519

16. Heme O synthase (HEMEOS), EC 2.5.1.-
   Farnesyl diphosphate + H2O + Protoheme => Heme O C49H56FeN4O5 + Diphosphate  (cytosol)
   Genes: HDIOOA_04111

17. Octaprenyl pyrophosphate synthase (OCTDPS), EC 2.5.1.90
   Farnesyl diphosphate + 5 Isopentenyl diphosphate => All-trans-Octaprenyl diphosphate + 5 Diphosphate  (cytosol)
   Genes: HDIOOA_01948

18. Hydroxybenzoate octaprenyltransferase (HBZOPT), EC 2.5.1.39
   4-Hydroxybenzoate + All-trans-Octaprenyl diphosphate => 3-Octaprenyl-4-hydroxybenzoate + Diphosphate  (cytosol)
   Genes: HDIOOA_03547

19. Octaprenyl-hydroxybenzoate decarboxylase (OPHBDC), EC 4.1.1.98
   3-Octaprenyl-4-hydroxybenzoate + H+ => 2-Octaprenylphenol + CO2  (cytosol)

20. 2-Octaprenylphenol hydroxylase (OPHHX)
   2-Octaprenylphenol + 0.5 O2 => 2-Octaprenyl-6-hydroxyphenol  (cytosol)
   Genes: HDIOOA_01924

21. 2-Octaprenylphenol hydroxylase (NADPH) (OPHHXy)
   2-Octaprenylphenol + H+ + NADPH + O2 => 2-Octaprenyl-6-hydroxyphenol + H2O + NADP+  (cytosol)
   Genes: HDIOOA_03967

22. 1-hydroxy-2-methyl-2-(E)-butenyl 4-diphosphate reductase (ipdp) (IPDPS), EC 1.17.1.2
   1-hydroxy-2-methyl-2-(E)-butenyl 4-diphosphate + H+ + NADH => H2O + Isopentenyl diphosphate + NAD+  (cytosol)
   Genes: HDIOOA_01850 or HDIOOA_04571

23. Pyridoxine 5'-phosphate synthase (PDX5PS)
   1-deoxy-D-xylulose 5-phosphate + NAD+ + O-Phospho-4-hydroxy-L-threonine => CO2 + 2 H2O + H+ + NADH + Pyridoxine 5'-phosphate + Phosphate  (cytosol)
   Genes: HDIOOA_00866 or HDIOOA_01562 or HDIOOA_01971 or (HDIOOA_01562 and HDIOOA_01971) or (HDIOOA_01562 and HDIOOA_02250)

24. Pyridoxine 5'-phosphate oxidase (PDX5POi), EC 1.4.3.5
   O2 + Pyridoxine 5'-phosphate => Hydrogen peroxide + Pyridoxal 5'-phosphate  (cytosol)
   Genes: HDIOOA_01494

25. D-alanine transaminase (ALATA_D2)
   D-Alanine + Pyridoxal 5'-phosphate => Pyridoxamine 5'-phosphate + Pyruvate  (cytosol)
   Genes: HDIOOA_02304 or HDIOOA_04763

26. Pyridoxamine 5'-phosphate oxidase (PYAM5PO), EC 1.4.3.5
   H2O + O2 + Pyridoxamine 5'-phosphate => Hydrogen peroxide + Ammonium + Pyridoxal 5'-phosphate  (cytosol)
   Genes: HDIOOA_01494

27. Alanine transaminase (ALATA_L2)
   L-Alanine + Pyridoxal 5'-phosphate => Pyridoxamine 5'-phosphate + Pyruvate  (cytosol)
   Genes: HDIOOA_02304 or HDIOOA_04763

28. Pyridoxal 5-phosphate synthase (PYDXS), EC 4.3.3.6
   Glyceraldehyde 3-phosphate + L-Glutamine + D-Ribulose 5-phosphate <=> L-Glutamate + H+ + 3 H2O + Phosphate + Pyridoxal 5'-phosphate  (cytosol)

29. Gamma-glutamylcysteine synthetase (GLUCYS), EC 6.3.2.2
   ATP + L-Cysteine + L-Glutamate => ADP + Gamma-L-Glutamyl-L-cysteine + H+ + Phosphate  (cytosol)

30. Glutathione synthetase (GTHS), EC 6.3.2.3
   ATP + Gamma-L-Glutamyl-L-cysteine + Glycine => ADP + Reduced glutathione + H+ + Phosphate  (cytosol)
   Genes: HDIOOA_03493

31. Formaldehyde glutathione ligase (spontaneous) (FALGTHLs), EC 4.4.1.22
   Formaldehyde + Reduced glutathione <=> Hydroxymethylglutathione  (cytosol)
   Genes: none (spontaneous)

32. Formaldehyde dehydrogenase (FALDH2), EC 1.1.1.284
   Hydroxymethylglutathione + NAD+ <=> S-Formylglutathione + H+ + NADH  (cytosol)
   Genes: HDIOOA_01046

33. S-Formylglutathione hydralase (SFGTHi), EC 3.1.2.12
   S-Formylglutathione + H2O => Formate + Reduced glutathione + H+  (cytosol)
   Genes: HDIOOA_01047

34. Glutathione oxidoreductase (GTHOr), EC 1.8.1.7
   Oxidized glutathione + H+ + NADPH <=> 2 Reduced glutathione + NADP+  (cytosol)
   Genes: HDIOOA_03218 or HDIOOA_03644

35. Glutamyl-tRNA synthetase (GLUTRS), EC 6.1.1.17, 6.1.1.24
   ATP + L-Glutamate + TRNA (Glu) => AMP + L-Glutamyl-tRNA(Glu) + Diphosphate  (cytosol)
   Genes: HDIOOA_04411

36. Glutamyl-tRNA reductase (GLUTRR), EC 1.2.1.70
   L-Glutamyl-tRNA(Glu) + H+ + NADPH => L-Glutamate 1-semialdehyde + NADP+ + TRNA (Glu)  (cytosol)
   Genes: HDIOOA_01936

37. Glutamate-1-semialdehyde aminotransferase (G1SAT), EC 5.4.3.8
   L-Glutamate 1-semialdehyde <=> 5-Amino-4-oxopentanoate  (cytosol)
   Genes: HDIOOA_03759 or HDIOOA_03977

38. Porphobilinogen synthase (PPBNGS), EC 4.2.1.24
   2 5-Amino-4-oxopentanoate => 2 H2O + H+ + Porphobilinogen  (cytosol)
   Genes: HDIOOA_02822

39. Hydroxymethylbilane synthase (HMBS), EC 2.5.1.61, 4.3.1.8
   H2O + 4 Porphobilinogen => Hydroxymethylbilane + 4 Ammonium  (cytosol)
   Genes: HDIOOA_01604

40. Uroporphyrinogen-III synthase (UPP3S), EC 4.2.1.75
   Hydroxymethylbilane => H2O + Uroporphyrinogen III  (cytosol)

41. Uroporphyrinogen methyltransferase (UPP3MT), EC 2.1.1.107
   2 S-Adenosyl-L-methionine + Uroporphyrinogen III => 2 S-Adenosyl-L-homocysteine + Dihydrosirohydrochlorin + H+  (cytosol)
   Genes: HDIOOA_01227 or HDIOOA_01602

42. Uroporphyrinogen decarboxylase (uroporphyrinogen III) (UPPDC1), EC 4.1.1.37
   4 H+ + Uroporphyrinogen III => 4 CO2 + Coproporphyrinogen III  (cytosol)
   Genes: HDIOOA_02566

43. Coproporphyrinogen oxidase (O2 required) (CPPPGO), EC 1.3.3.3
   Coproporphyrinogen III + 2 H+ + O2 => 2 CO2 + 2 H2O + Protoporphyrinogen IX  (cytosol)
   Genes: HDIOOA_00441

44. Protoporphyrinogen oxidase (aerobic) (PPPGO), EC 1.3.3.4
   1.5 O2 + Protoporphyrinogen IX => 3 H2O + Protoporphyrin  (cytosol)
   Genes: HDIOOA_01938 or HDIOOA_02820

45. Ferrochelatase (FCLT), EC 4.99.1.1
   Fe2+ + Protoporphyrin => 2 H+ + Protoheme  (cytosol)
   Genes: HDIOOA_04799

46. Oxygen Independent coproporphyrinogen-III oxidase (CPPPGO2), EC 1.3.98.3, 1.3.99.22
   2 S-Adenosyl-L-methionine + Coproporphyrinogen III => 2 CO2 + 2 5'-Deoxyadenosine + 2 L-Methionine + Protoporphyrinogen IX  (cytosol)
   Genes: HDIOOA_00550 or HDIOOA_02557 or HDIOOA_04161

47. 5'-deoxyadenosine nuclosidase (5DOAN)
   5'-Deoxyadenosine + H2O => 5'-deoxyribose + Adenine  (cytosol)
   Genes: HDIOOA_03433

48. O-Phospho-4-hydroxy-L-threonine:2-oxoglutarate aminotransferase (OHPBAT), EC 2.6.1.52
   L-Glutamate + 2-Oxo-3-hydroxy-4-phosphobutanoate <=> 2-Oxoglutarate + O-Phospho-4-hydroxy-L-threonine  (cytosol)
   Genes: HDIOOA_04575

49. 4-Hydroxy-L-threonine synthase (4HTHRS), EC 4.2.3.1
   H2O + O-Phospho-4-hydroxy-L-threonine => 4-Hydroxy-L-threonine + Phosphate  (cytosol)
   Genes: HDIOOA_01094

50. 4-Hydroxy-L-threonine kinase (4HTHRK), EC 2.7.1
   4-Hydroxy-L-threonine + ATP => ADP + H+ + O-Phospho-4-hydroxy-L-threonine  (cytosol)

51. Thiazole phosphate synthesis (THZPSN)
   ATP + L-Cysteine + 1-deoxy-D-xylulose 5-phosphate + L-Tyrosine => 4-Hydroxy-benzyl alcohol + 4-Methyl-5-(2-phosphoethyl)-thiazole + L-Alanine + AMP + CO2 + H2O + H+ + Diphosphate  (cytosol)
   Genes: HDIOOA_02670 or HDIOOA_03033 or (HDIOOA_01903 and HDIOOA_03033) or (HDIOOA_03033 and HDIOOA_03034) or (HDIOOA_03033 and HDIOOA_04927) or (HDIOOA_03033 and HDIOOA_03034 and HDIOOA_04927)

52. Thiamine-phosphate diphosphorylase (TMPPP), EC 2.5.1.3
   2-Methyl-4-amino-5-hydroxymethylpyrimidine diphosphate + 4-Methyl-5-(2-phosphoethyl)-thiazole + H+ => Diphosphate + Thiamin monophosphate  (cytosol)
   Genes: HDIOOA_00744 or HDIOOA_03032

53. Thiamine-phosphate kinase (TMPK), EC 2.7.4.16
   ATP + Thiamin monophosphate => ADP + Thiamine diphosphate  (cytosol)
   Genes: HDIOOA_02670

54. Thiamin pyrophosphatase (TDP), EC 3.6.1.-, 3.6.1.15
   H2O + Thiamine diphosphate => H+ + Phosphate + Thiamin monophosphate  (cytosol)
   Genes: HDIOOA_03426

55. 8-amino-7-oxononanoate synthase (AOXSr), EC 2.3.1.47
   L-Alanine + H+ + Pimeloyl-CoA <=> 8-Amino-7-oxononanoate + CO2 + CoA  (cytosol)
   Genes: HDIOOA_03719

56. Adenosylmethionine-8-amino-7-oxononanoate transaminase (AMAOTr), EC 2.6.1.62
   8-Amino-7-oxononanoate + S-Adenosyl-L-methionine <=> S-Adenosyl-4-methylthio-2-oxobutanoate + 7,8-Diaminononanoate  (cytosol)
   Genes: HDIOOA_01889

57. Dethiobiotin synthase (DBTS), EC 6.3.3.3
   ATP + CO2 + 7,8-Diaminononanoate => ADP + Dethiobiotin + 3 H+ + Phosphate  (cytosol)
   Genes: HDIOOA_01890

58. Biotin synthase (BTS4), EC 2.8.1.6
   S-Adenosyl-L-methionine + Dethiobiotin + Sulfur => Biotin + 5'-Deoxyadenosine + H+ + L-Methionine  (cytosol)
   Genes: HDIOOA_01892

59. Adenosyl cobinamide kinase (ADOCBIK), EC 2.7.1.156
   Adenosyl cobinamide + ATP => Adenosyl cobinamide phosphate + ADP + H+  (cytosol)
   Genes: HDIOOA_00069

60. S-adenosylmethione:2-demthylmenaquinole methyltransferase (menaquinone 8) (AMMQLT8), EC 2.1.1.163
   2-Demethylmenaquinol 8 + S-Adenosyl-L-methionine => S-Adenosyl-L-homocysteine + H+ + Menaquinol 8  (cytosol)
   Genes: HDIOOA_01927 or HDIOOA_03276

61. S-adenosylmethione:2-demethylmenaquinone methyltransferase (AMMQT8_2)
   2-Demethylmenaquinone 8 + S-Adenosyl-L-methionine => S-Adenosyl-L-homocysteine + H+ + Menaquinone 8  (cytosol)
   Genes: HDIOOA_01927

62. 4-amino-2-methyl-5-phosphomethylpyrimidine synthetase (AMPMS2)
   5-amino-1-(5-phospho-D-ribosyl)imidazole + H2O + NAD+ => 4-Amino-2-methyl-5-phosphomethylpyrimidine + 2 Formate + 3 H+ + NADH  (cytosol)
   Genes: HDIOOA_03036

63. Phosphomethylpyrimidine kinase (PMPK), EC 2.7.4.7
   4-Amino-2-methyl-5-phosphomethylpyrimidine + ATP => 2-Methyl-4-amino-5-hydroxymethylpyrimidine diphosphate + ADP  (cytosol)
   Genes: HDIOOA_00744 or HDIOOA_03978

64. 2-Methyl-4-amino-5-hydroxymethylpyrimidine diphosphatase (2MAHMP)
   2-Methyl-4-amino-5-hydroxymethylpyrimidine diphosphate + H2O => 4-Amino-2-methyl-5-phosphomethylpyrimidine + H+ + Phosphate  (cytosol)
   Genes: HDIOOA_03426

65. Aspartate 1-decarboxylase (ASP1DC), EC 4.1.1.11, 4.1.1.15
   L-Aspartate + H+ => Beta-Alanine + CO2  (cytosol)
   Genes: HDIOOA_01888

66. Pantothenate synthase (PANTS), EC 6.3.2.1
   Beta-Alanine + ATP + (R)-Pantoate => AMP + H+ + (R)-Pantothenate + Diphosphate  (cytosol)
   Genes: HDIOOA_01894

67. Pantothenate kinase (PNTK), EC 2.7.1.33
   ATP + (R)-Pantothenate => D-4'-Phosphopantothenate + ADP + H+  (cytosol)
   Genes: HDIOOA_03723

68. Phosphopantothenate-cysteine ligase (PPNCL2), EC 6.3.2.5
   D-4'-Phosphopantothenate + CTP + L-Cysteine => N-((R)-4-Phosphopantothenoyl)-L-cysteine + CMP + H+ + Diphosphate  (cytosol)
   Genes: HDIOOA_01115

69. Phosphopantothenoylcysteine decarboxylase (PPCDC), EC 4.1.1.36
   N-((R)-4-Phosphopantothenoyl)-L-cysteine + H+ => CO2 + Pantetheine 4'-phosphate  (cytosol)
   Genes: HDIOOA_01115

70. Pantetheine-phosphate adenylyltransferase (PTPATi), EC 2.7.7.3
   ATP + H+ + Pantetheine 4'-phosphate => Dephospho-CoA + Diphosphate  (cytosol)
   Genes: HDIOOA_04133

71. Dephospho-CoA kinase (DPCOAK), EC 2.7.1.24
   ATP + Dephospho-CoA => ADP + CoA + H+  (cytosol)
   Genes: HDIOOA_01943

72. L-aspartate oxidase (ASPO3)
   L-Aspartate + Ubiquinone-8 => H+ + Iminoaspartate + Ubiquinol-8  (cytosol)
   Genes: HDIOOA_01882

73. Quinolinate synthase (QULNS), EC 2.5.1.72
   Dihydroxyacetone phosphate + Iminoaspartate => 2 H2O + Phosphate + Quinolinate  (cytosol)
   Genes: HDIOOA_01886

74. Nicotinate-nucleotide diphosphorylase (carboxylating) (NNDPR), EC 2.4.2.19
   2 H+ + 5-Phospho-alpha-D-ribose 1-diphosphate + Quinolinate => CO2 + Nicotinate D-ribonucleotide + Diphosphate  (cytosol)
   Genes: HDIOOA_01887

75. L-aspartate oxidase (ASPO5), EC 1.5.99
   L-Aspartate + Fumarate => H+ + Iminoaspartate + Succinate  (cytosol)
   Genes: HDIOOA_01882

76. L-aspartate oxidase (ASPO6), EC 1.4.3.16
   L-Aspartate + O2 => Hydrogen peroxide + H+ + Iminoaspartate  (cytosol)
   Genes: HDIOOA_01882

77. 6-carboxyhexanoate-CoA ligase (CHCOAL), EC 6.2.1.14
   ATP + CoA + Pimelate => AMP + Pimeloyl-CoA + Diphosphate  (cytosol)

78. 3,4-Dihydroxy-2-butanone-4-phosphate synthase (DB4PS), EC 4.1.99.12
   D-Ribulose 5-phosphate => 3,4-dihydroxy-2-butanone 4-phosphate + Formate + H+  (cytosol)
   Genes: HDIOOA_00436 or HDIOOA_04753

79. Riboflavin synthase (RBFSa), EC 2.5.1.78, 2.5.1.9
   4-(1-D-Ribitylamino)-5-aminouracil + 3,4-dihydroxy-2-butanone 4-phosphate => 6,7-Dimethyl-8-(1-D-ribityl)lumazine + 2 H2O + Phosphate  (cytosol)
   Genes: HDIOOA_01098 or HDIOOA_04752 or HDIOOA_04754

80. Riboflavin synthase (RBFSb), EC 2.5.1.9
   2 6,7-Dimethyl-8-(1-D-ribityl)lumazine => 4-(1-D-Ribitylamino)-5-aminouracil + Riboflavin  (cytosol)
   Genes: HDIOOA_01098 or HDIOOA_04752 or HDIOOA_04754

81. Riboflavin kinase (RBFK), EC 2.7.1.26
   ATP + Riboflavin => H+ + ADP + FMN  (cytosol)
   Genes: HDIOOA_01738

82. FMN adenylyltransferase (FMNAT), EC 2.7.7.2
   ATP + FMN + H+ => FAD + Diphosphate  (cytosol)
   Genes: HDIOOA_01738 or HDIOOA_04626

83. FMN reductase (FMNRx), EC 1.5.1.-, 1.5.1.36, 1.5.1.39, 1.5.1.41, 1.5.1.42
   FMN + H+ + NADH => Reduced FMN + NAD+  (cytosol)
   Genes: HDIOOA_00728

84. FMN reductase (FMNRx2), EC 1.5.1.-, 1.5.1.38, 1.5.1.39
   FMN + H+ + NADPH => Reduced FMN + NADP+  (cytosol)
   Genes: HDIOOA_00728

85. 2 3 dihydroxybenzoylserine hydrolase (DHBSH_1)
   2,3-dihydroxybenzoylserine + H2O => 2,3-Dihydroxybenzoate + L-Serine  (cytosol)

86. 2,3-dihydroxybenzoate adenylate synthase (DHBS), EC 2.7.7.58
   2,3-Dihydroxybenzoate + ATP + H+ => (2,3-Dihydroxybenzoyl)adenylate + Diphosphate  (cytosol)

87. Enterochelin synthase (ENTCS)
   3 (2,3-Dihydroxybenzoyl)adenylate + 3 L-seryl-AMP => 6 AMP + Enterochelin + 9 H+  (cytosol)

88. (L-seryl)adenylate synthase (SERASr)
   ATP + H+ + L-Serine <=> Diphosphate + L-seryl-AMP  (cytosol)
   Genes: HDIOOA_02359

89. 1-Deoxy-D-xylulose kinase (DXYLK), EC 2.7.1
   ATP + 1-deoxy-D-xylulose => ADP + 1-deoxy-D-xylulose 5-phosphate + H+  (cytosol)
   Genes: HDIOOA_03706

90. Erythrose 4-phosphate dehydrogenase (E4PD), EC 1.2.1.72
   D-Erythrose 4-phosphate + H2O + NAD+ <=> 4-Phospho-D-erythronate + 2 H+ + NADH  (cytosol)
   Genes: HDIOOA_03209

91. Erythronate 4-phosphate (4per) dehydrogenase (PERD), EC 1.1.1.290
   4-Phospho-D-erythronate + NAD+ <=> H+ + NADH + 2-Oxo-3-hydroxy-4-phosphobutanoate  (cytosol)

92. GDP diphosphokinase (GDPDPK), EC 2.7.6.5
   ATP + GDP => AMP + H+ + Guanosine 3',5'-bis(diphosphate)  (cytosol)
   Genes: HDIOOA_00137 or HDIOOA_02780 or HDIOOA_04153

93. Guanosine-3',5'-bis(diphosphate) 3'-diphosphatase (PPGPPDP), EC 3.1.7.2
   H2O + Guanosine 3',5'-bis(diphosphate) => GDP + Diphosphate  (cytosol)
   Genes: HDIOOA_02780 or HDIOOA_04153

94. Glutathione hydralase (periplasmic) (GTHRDHpp), EC 3.4.19.13
   Reduced glutathione + H2O => Cys Gly + L-Glutamate  (periplasm)
   Genes: HDIOOA_02714

95. GTP cyclohydrolase I (GTPCI), EC 3.5.4.16
   GTP + H2O => 2-Amino-4-hydroxy-6-(erythro-1,2,3-trihydroxypropyl)dihydropteridine triphosphate + Formate + H+  (cytosol)
   Genes: HDIOOA_01918

96. Dihydroneopterin triphosphate pyrophosphatase (DNTPPA), EC 3.6.1.67
   2-Amino-4-hydroxy-6-(erythro-1,2,3-trihydroxypropyl)dihydropteridine triphosphate + H2O => Dihydroneopterin monophosphate + H+ + Diphosphate  (cytosol)
   Genes: HDIOOA_01920 or HDIOOA_01954 or HDIOOA_01958 or HDIOOA_02910

97. Dihydroneopterin monophosphate dephosphorylase (DNMPPA), EC 3.6.1.-
   Dihydroneopterin monophosphate + H2O => Dihydroneopterin + Phosphate  (cytosol)
   Genes: HDIOOA_01954 or HDIOOA_02910

98. Dihydroneopterin aldolase reversible (DHNPA2r), EC 4.1.2.25
   Dihydroneopterin <=> 6-hydroxymethyl dihydropterin + Glycolaldehyde  (cytosol)
   Genes: HDIOOA_02043

99. 6-hydroxymethyl-dihydropterin pyrophosphokinase (HPPK2), EC 2.7.6.3
   6-hydroxymethyl dihydropterin + ATP => 6-hydroxymethyl-dihydropterin pyrophosphate + AMP + H+  (cytosol)
   Genes: HDIOOA_01496

100. GTP cyclohydrolase II (25drapp) (GTPCII2), EC 3.5.4.25
   GTP + 3 H2O => 2,5-Diamino-6-(ribosylamino)-4-(3H)-pyrimidinone 5'-phosphate + Formate + 2 H+ + Diphosphate  (cytosol)
   Genes: HDIOOA_04753

101. Diaminohydroxyphosphoribosylaminopryrimidine deaminase (25drapp) (DHPPDA2), EC 3.5.4.26
   2,5-Diamino-6-(ribosylamino)-4-(3H)-pyrimidinone 5'-phosphate + H2O + H+ => 5-Amino-6-(5'-phosphoribosylamino)uracil + Ammonium  (cytosol)
   Genes: HDIOOA_04755

102. 5-amino-6-(5-phosphoribosylamino)uracil reductase (APRAUR), EC 1.1.1.193
   5-Amino-6-(5'-phosphoribosylamino)uracil + H+ + NADPH => 5-Amino-6-(5'-phosphoribitylamino)uracil + NADP+  (cytosol)
   Genes: HDIOOA_04755

103. Pyrimidine phosphatase (PMDPHT), EC 3.1.3.-, 3.1.3.104
   5-Amino-6-(5'-phosphoribitylamino)uracil + H2O => 4-(1-D-Ribitylamino)-5-aminouracil + Phosphate  (cytosol)
   Genes: HDIOOA_02535 or HDIOOA_04752 or HDIOOA_04800

104. GTP diphosphokinase (GTPDPK), EC 2.7.6.5
   ATP + GTP => AMP + Guanosine 3'-diphosphate 5'-triphosphate + H+  (cytosol)
   Genes: HDIOOA_00137 or HDIOOA_02780 or HDIOOA_04153

105. Guanosine 3'-diphosphate 5'-triphosphate 3'-diphosphatase (GDPTPDP), EC 3.1.7.2
   Guanosine 3'-diphosphate 5'-triphosphate + H2O => GTP + Diphosphate  (cytosol)
   Genes: HDIOOA_04153

106. Guanosine-5'-triphosphate,3'-diphosphate diphosphatase (GTPDPDP), EC 3.6.1.11, 3.6.1.40
   Guanosine 3'-diphosphate 5'-triphosphate + H2O => H+ + Phosphate + Guanosine 3',5'-bis(diphosphate)  (cytosol)
   Genes: HDIOOA_00827

107. Hydroxymethylpyrimidine kinase (ATP) (HMPK1), EC 2.7.1.49
   4-Amino-5-hydroxymethyl-2-methylpyrimidine + ATP => 4-Amino-2-methyl-5-phosphomethylpyrimidine + ADP + H+  (cytosol)
   Genes: HDIOOA_00744 or HDIOOA_03978

108. L threonine kinase (LTHRK), EC 2.7.1.177
   ATP + L-Threonine => ADP + H+ + L-Threonine O-3-phosphate  (cytosol)
   Genes: HDIOOA_03253

109. 3-methyl-2-oxobutanoate hydroxymethyltransferase (MOHMT), EC 2.1.2.11
   3-Methyl-2-oxobutanoate + H2O + 5,10-Methylenetetrahydrofolate => 2-Dehydropantoate + 5,6,7,8-Tetrahydrofolate  (cytosol)
   Genes: HDIOOA_01893

110. 2-dehydropantoate 2-reductase (DPR), EC 1.1.1.169
   2-Dehydropantoate + H+ + NADPH => NADP+ + (R)-Pantoate  (cytosol)
   Genes: HDIOOA_00409 or HDIOOA_00755

111. NAD diphosphatase (NADDP), EC 3.6.1.22, 3.6.1.9
   H2O + NAD+ => AMP + 2 H+ + NMN  (cytosol)
   Genes: HDIOOA_00471 or HDIOOA_01698 or HDIOOA_04870

112. Nicotinamide-nucleotide adenylyltransferase (NMNAT), EC 2.7.7.1, 2.7.7.18
   ATP + H+ + NMN => NAD+ + Diphosphate  (cytosol)
   Genes: HDIOOA_00442

113. Nicotinamide-nucleotide amidase (NMNDA), EC 3.5.1.42
   H2O + NMN => Ammonium + Nicotinate D-ribonucleotide  (cytosol)
   Genes: HDIOOA_02675

114. NAD kinase (NADK), EC 2.7.1.23
   ATP + NAD+ => ADP + H+ + NADP+  (cytosol)
   Genes: HDIOOA_04147

115. NAD synthase (nh3) (NADS1), EC 6.3.1.5, 6.3.5.1
   ATP + Deamino-NAD+ + Ammonium => AMP + H+ + NAD+ + Diphosphate  (cytosol)
   Genes: HDIOOA_00765 or HDIOOA_03424

116. Nmn hydrolysis (NMNR), EC 3.1.3.-, 3.1.3.5
   H2O + NMN => Phosphate + N Ribosylnicotinamide  (extracellular space)
   Genes: HDIOOA_04339

117. Nicotinamidase (NNAM), EC 3.5.1.19
   H2O + Nicotinamide => Nicotinate + Ammonium  (cytosol)
   Genes: HDIOOA_03658 or HDIOOA_04224

118. Nicotinic acid mononucleotide pyrophosphorylase (NAMNPP), EC 6.3.4.21
   ATP + H2O + Nicotinate + 5-Phospho-alpha-D-ribose 1-diphosphate => ADP + Nicotinate D-ribonucleotide + Phosphate + Diphosphate  (cytosol)
   Genes: HDIOOA_00998

119. Naphthoate synthase (NPHS), EC 4.1.3.36
   O-Succinylbenzoyl-CoA => CoA + 1,4-Dihydroxy-2-naphthoate  (cytosol)
   Genes: HDIOOA_01075

120. Sirohydrochlorin ferrochelatase (SHCHF), EC 4.99.1.4
   Fe2+ + Sirohydrochlorin => 3 H+ + Siroheme  (cytosol)
   Genes: HDIOOA_00644

121. Thiamine kinase (TMK), EC 2.7.1.89
   ATP + Thiamin => ADP + H+ + Thiamin monophosphate  (cytosol)
   Genes: HDIOOA_03627

122. Tyrosine lyase (TYRL), EC 4.1.99.19
   S-Adenosyl-L-methionine + NADPH + L-Tyrosine => P-Cresol + 5'-Deoxyadenosine + Dehydroglycine + H+ + L-Methionine + NADP+  (cytosol)
   Genes: HDIOOA_03033

Genes: HDIOOA_03426, HDIOOA_01094, HDIOOA_03433, HDIOOA_01561, HDIOOA_04023, HDIOOA_04039, HDIOOA_01885, HDIOOA_02634, HDIOOA_00069, HDIOOA_02304, HDIOOA_04763, HDIOOA_01889, HDIOOA_01927, HDIOOA_03276, HDIOOA_03036, HDIOOA_03719, HDIOOA_04755, HDIOOA_01888, HDIOOA_01882, HDIOOA_01892, HDIOOA_04139, HDIOOA_00441, HDIOOA_00550, HDIOOA_02557, HDIOOA_04161, HDIOOA_00436, HDIOOA_04753, HDIOOA_01890, HDIOOA_00497, HDIOOA_04257, HDIOOA_04406, HDIOOA_02043, HDIOOA_00880, HDIOOA_04519, HDIOOA_01850, HDIOOA_04571, HDIOOA_01954, HDIOOA_02910, HDIOOA_01920, HDIOOA_01958, HDIOOA_01943, HDIOOA_00409, HDIOOA_00755, HDIOOA_00153, HDIOOA_04520, HDIOOA_03706, HDIOOA_03209, HDIOOA_01046, HDIOOA_04799, HDIOOA_01738, HDIOOA_04626, HDIOOA_00728, HDIOOA_03759, HDIOOA_03977, HDIOOA_00137, HDIOOA_02780, HDIOOA_04153, HDIOOA_01936, HDIOOA_04411, HDIOOA_03218, HDIOOA_03644, HDIOOA_02714, HDIOOA_03493, HDIOOA_01918, HDIOOA_00827, HDIOOA_03547, HDIOOA_04111, HDIOOA_01604, HDIOOA_00744, HDIOOA_03978, HDIOOA_01496, HDIOOA_03253, HDIOOA_00256, HDIOOA_00125, HDIOOA_00124, HDIOOA_01893, HDIOOA_00471, HDIOOA_01698, HDIOOA_04870, HDIOOA_04147, HDIOOA_00765, HDIOOA_03424, HDIOOA_00998, HDIOOA_00442, HDIOOA_02675, HDIOOA_04339, HDIOOA_03658, HDIOOA_04224, HDIOOA_01887, HDIOOA_01075, HDIOOA_01948, HDIOOA_04575, HDIOOA_01924, HDIOOA_03967, HDIOOA_01894, HDIOOA_01494, HDIOOA_00866, HDIOOA_01562, HDIOOA_01971, HDIOOA_02250, HDIOOA_02535, HDIOOA_04752, HDIOOA_04800, HDIOOA_03723, HDIOOA_02822, HDIOOA_01115, HDIOOA_01938, HDIOOA_02820, HDIOOA_04133, HDIOOA_01886, HDIOOA_01098, HDIOOA_04754, HDIOOA_02359, HDIOOA_01047, HDIOOA_00644, HDIOOA_02670, HDIOOA_03033, HDIOOA_01903, HDIOOA_03034, HDIOOA_04927, HDIOOA_03627, HDIOOA_03032, HDIOOA_01227, HDIOOA_01602, HDIOOA_02566